Cardiolipin Biosynthesis CL(15:0/a-21:0/25:0/a-25:0) (SMP0300847)

Organism: Mus musculus
Category: Metabolite Pathway / Metabolic

Reactions among these elements
1. Dihydroxyacetone phosphate + NADH => Glycerol 3-phosphate + NAD; enzyme: Glycerol-3-phosphate dehydrogenase [NAD(+)], cytoplasmic (Gpd1)
2. CDP-DG(15:0/15:0) + Glycerol 3-phosphate => PGP(15:0/15:0) + Cytidine monophosphate; enzyme: CDP-diacylglycerol--glycerol-3-phosphate 3-phosphatidyltransferase, mitochondrial

Proteins
Glycerol-3-phosphate dehydrogenase [NAD(+)], cytoplasmic (Gpd1, P13707); Glycerol-3-phosphate dehydrogenase [NAD(+)], cytoplasmic (Gpd1, Q5DTS5); 1-Acyl-sn-glycerol-3-phosphate acyltransferase epsilon (Agpat5, Q9D1E8); 1-acyl-sn-glycerol-3-phosphate acyltransferase epsilon (Agpat5, Q8CGN6); Phosphatidate cytidylyltransferase 2 (Cds2, Q99L43); Phosphatidate cytidylyltransferase 2 (Cds2, Q6NSU1); CDP-diacylglycerol--glycerol-3-phosphate 3-phosphatidyltransferase, mitochondrial (Pgs1, Q8BHF7); CDP-diacylglycerol--glycerol-3-phosphate 3-phosphatidyltransferase, mitochondrial (Pgs1, Q8R4R7); Phosphatidylglycerophosphatase and protein-tyrosine phosphatase 1 (Ptpmt1, Q66GT5); Phosphatidylglycerophosphatase and protein-tyrosine phosphatase 1 (Ptpmt1, Q9D622); Glycerol-3-phosphate acyltransferase; Cardiolipin synthase

Genes in the diagram
Gpam, Crls1

Metabolites
CDP-DG(15:0/15:0); Coenzyme A; Cytidine monophosphate; Cytidine triphosphate; Dihydroxyacetone phosphate; Glycerol 3-phosphate; Hydrogen Ion; LysoPA(15:0/0:0); NAD; NADH; Oleoyl-CoA; PA(15:0/15:0); PG(16:0/16:0); PGP(15:0/15:0); Phosphate; Pyrophosphate; Tetradecanoyl-CoA ; Water

Summary
Cardiolipin (CL) is an important component of the inner mitochondrial membrane where it constitutes about 20% of the total lipid composition. It is essential for the optimal function of numerous enzymes that are involved in mitochondrial energy metabolism (Wikipedia). Cardiolipin biosynthesis occurs mainly in the mitochondria, but there also exists an alternative synthesis route for CDP-diacylglycerol that takes place in the endoplasmic reticulum. This second route may supplement this pathway. All membrane-localized enzymes are coloured dark green in the image. First, dihydroxyacetone phosphate (or glycerone phosphate) from glycolysis is used by the cytosolic enzyme glycerol-3-phosphate dehydrogenase [NAD(+)] to synthesize sn-glycerol 3-phosphate. Second, the mitochondrial outer membrane enzyme glycerol-3-phosphate acyltransferase esterifies an acyl-group to the sn-1 position of sn-glycerol 3-phosphate to form 1-acyl-sn-glycerol 3-phosphate (lysophosphatidic acid or LPA). Third, the enzyme 1-acyl-sn-glycerol-3-phosphate acyltransferase converts LPA into phosphatidic acid (PA or 1,2-diacyl-sn-glycerol 3-phosphate) by esterifying an acyl-group to the sn-2 position of the glycerol backbone. PA is then transferred to the inner mitochondrial membrane to continue cardiolipin synthesis. Fourth, magnesium-dependent phosphatidate cytidylyltransferase catalyzes the conversion of PA into CDP-diacylglycerol. Fifth, CDP-diacylglycerol--glycerol-3-phosphate 3-phosphatidyltransferase synthesizes phosphatidylglycerophosphate (PGP). Sixth, phosphatidylglycerophosphatase and protein-tyrosine phosphatase dephosphorylates PGP to form phosphatidylglycerol (PG). Last, cardiolipin synthase catalyzes the synthesis of cardiolipin by transferring a phosphatidyl group from a second CDP-diacylglycerol to PG. It requires a divalent metal cation cofactor.

References
PMID 3027100, PMID 3755721, PMID 3015943, PMID 1721057, PMID 16682971, PMID 16141072